Organism: Homo sapiens
Category: Metabolite Pathway / Metabolic

Description:
A triglyceride (TG, triacylglycerol, TAG, or triacylglyceride) is an ester derived from glycerol and three fatty acids. Triglycerides are the main constituents of body fat in humans and other animals, as well as vegetable fat. They are also present in the blood to enable the bidirectional transference of adipose fat and blood glucose from the liver, and are a major component of human skin oils. (Wikipedia) De novo biosynthesis of triglycerides is also known as the phosphatidic acid pathway, and it is mainly associated with the liver and adipose tissue. All membrane-localized enzymes are coloured dark green in the image. First, dihydroxyacetone phosphate (or glycerone phosphate) from glycolysis is used by the cytosolic enzyme glycerol-3-phosphate dehydrogenase [NAD(+)] to synthesize sn-glycerol 3-phosphate. Second, the mitochondrial outer membrane enzyme glycerol-3-phosphate acyltransferase esterifies an acyl-group to the sn-1 position of sn-glycerol 3-phosphate to form 1-acyl-sn-glycerol 3-phosphate (lysophosphatidic acid or LPA). The next three steps are localized to the endoplasmic reticulum membrane. The enzyme 1-acyl-sn-glycerol-3-phosphate acyltransferase converts LPA into phosphatidic acid (1,2-diacyl-sn-glycerol 3-phosphate) by esterifying an acyl-group to the sn-2 position of the glycerol backbone. Next, magnesium-dependent phosphatidate phosphatase catalyzes the conversion of phosphatidic acid into diacylglycerol. Last, the enzyme diacylglycerol O-acyltransferase synthesizes triacylglycerol from diacylglycerol and a fatty acyl-CoA.

Reactions:
1. NADH + Dihydroxyacetone phosphate + Hydrogen Ion => NAD + Glycerol 3-phosphate; enzyme: Glycerol-3-phosphate dehydrogenase [NAD(+)], cytoplasmic (GPD1)
2. Stearoyl-CoA + Glycerol 3-phosphate => Coenzyme A + LPA(18:0/0:0); enzyme: Glycerol-3-phosphate acyltransferase 1, mitochondrial (GPAM)
3. LPA(18:0/0:0) + Pentadecanoyl-CoA => Coenzyme A + PA(18:0/15:0); enzyme: 1-acyl-sn-glycerol-3-phosphate acyltransferase alpha (AGPAT1)
4. Water + PA(18:0/15:0) => Phosphate + DG(18:0/15:0/0:0); enzyme: Phosphatidate phosphatase LPIN1 (LPIN1)
5. Nervonoyl-CoA + DG(18:0/15:0/0:0) => Coenzyme A + TG(18:0/15:0/24:1(15Z)); enzyme: Diacylglycerol O-acyltransferase 1 (DGAT1)

Linked pathways:
Glycolysis via Dihydroxyacetone phosphate

Proteins:
Glycerol-3-phosphate acyltransferase 1, mitochondrial (GPAM, Q9HCL2); Glycerol-3-phosphate dehydrogenase [NAD(+)], cytoplasmic (GPD1, P21695); 1-acyl-sn-glycerol-3-phosphate acyltransferase alpha (AGPAT1, Q99943); Diacylglycerol O-acyltransferase 1 (DGAT1, O75907); Phosphatidate phosphatase LPIN1 (LPIN1, Q14693)

Metabolites:
Coenzyme A; DG(18:0/15:0/0:0); Dihydroxyacetone phosphate; Glycerol 3-phosphate; Hydrogen Ion; LPA(18:0/0:0); NAD; NADH; Nervonoyl-CoA; PA(18:0/15:0); Pentadecanoyl-CoA; Phosphate; Stearoyl-CoA; TG(18:0/15:0/24:1(15Z)); Water

References:
PMID 18238778, PMID 21873652, PMID 16214399, PMID 8944226, PMID 24549054, PMID 7772607, PMID 14702039, PMID 17974005

Pathway: De Novo Triacylglycerol Biosynthesis TG(18:0/15:0/24:1(15Z)) (SMP0018274, PW019149)